119857.297 (emmamglass/Bacterial_Pathogens_GENRE_Database): Steroid biosynthesis
Organism: Francisella tularensis subsp. holarctica
4 reactions and 1 gene.
The model file names no subsystems; reactions are grouped by the subsystem or pathway that their identifiers have in BiGG, VMH, KEGG or MetaCyc, so a group may be only a fragment of its pathway.
The model names genes by KEGG entries, such as hch:HCH_01597. These are probably homologs, not this organism's own genes.

1. 5alpha-cholest-7-en-3beta-ol, NAD(P)H:oxygen 5-oxidoreductase, EC 1.14.21.6
   Episterol + NADP <-> 5-Dehydroepisterol + NADPH + H+  (cytosol)
   Genes: hch:HCH_01597

2. R07491, EC 1.14.21.6, 1.3.3.-
   Episterol <-> 2 H+ + 5-Dehydroepisterol  (cytosol)
   Genes: hch:HCH_01597

3. rxn07317, EC 1.14.21.6
   delta7-Avenasterol <-> 5-Dehydroavenasterol + 2 H+  (cytosol)
   Genes: hch:HCH_01597

4. Delta7-Sterol-C5(6)-Desaturase, EC 1.14.21.6
   Lathosterol + NADPH + O2 + H+ -> Provitamin D3 + 2 H2O + NADP  (cytosol)
   Genes: hch:HCH_01597